Valine, leucine and isoleucine biosynthesis - Campylobacter coli RM5611
KEGG pathway ccoi00290
Organism: Campylobacter coli RM5611 (Prokaryotes > Bacteria > Campylobacterota > Campylobacter)
Derived from the reference map by orthology, which does not show that the pathway is active here.
Class: Metabolism > Amino acid metabolism

## Valine/isoleucine biosynthesis, pyruvate => valine / 2-oxobutanoate => isoleucine (module M00019, complete in this genome)
Step 1: Pyruvate => (S)-2-Acetolactate. (S)-2-Acetolactate + CO2 <=> 2 Pyruvate (R00226, EC 2.2.1.6). Catalysed by acetolactate synthase I/II/III large subunit: YSU_02500; acetolactate synthase I/III small subunit: YSU_02505.
Step 2: (S)-2-Acetolactate <=> 3-Hydroxy-3-methyl-2-oxobutanoic acid (R05071, EC 1.1.1.86). Catalysed by ketol-acid reductoisomerase: YSU_05795.
Step 3: 3-Hydroxy-3-methyl-2-oxobutanoic acid <=> (R)-2,3-Dihydroxy-3-methylbutanoate. (R)-2,3-Dihydroxy-3-methylbutanoate + NADP+ <=> 3-Hydroxy-3-methyl-2-oxobutanoic acid + NADPH + H+ (R04440, EC 1.1.1.86). Catalysed by ketol-acid reductoisomerase: YSU_05795.
  Alternative to steps 2-3: (S)-2-Acetolactate => (R)-2,3-Dihydroxy-3-methylbutanoate. (R)-2,3-Dihydroxy-3-methylbutanoate + NADP+ <=> (S)-2-Acetolactate + NADPH + H+ (R04439, EC 1.1.1.86). Catalysed by ketol-acid reductoisomerase: YSU_05795.
Step 4: (R)-2,3-Dihydroxy-3-methylbutanoate => 3-Methyl-2-oxobutanoic acid. (R)-2,3-Dihydroxy-3-methylbutanoate <=> 3-Methyl-2-oxobutanoic acid + H2O (R04441, EC 4.2.1.9). Catalysed by dihydroxy-acid dehydratase: YSU_00090.
Step 5: 3-Methyl-2-oxobutanoic acid => L-Valine. L-Valine + 2-Oxoglutarate <=> 3-Methyl-2-oxobutanoic acid + L-Glutamate (R01214, EC 2.6.1.42). Catalysed by branched-chain amino acid aminotransferase: YSU_07605.
Step 6: New starting compound: 2-Oxobutanoate => (S)-2-Aceto-2-hydroxybutanoate. Pyruvate + 2-Oxobutanoate <=> (S)-2-Aceto-2-hydroxybutanoate + CO2 (R08648, EC 2.2.1.6). Catalysed by acetolactate synthase I/II/III large subunit: YSU_02500; acetolactate synthase I/III small subunit: YSU_02505.
Step 7: (S)-2-Aceto-2-hydroxybutanoate <=> (R)-3-Hydroxy-3-methyl-2-oxopentanoate (R05069, EC 1.1.1.86). Catalysed by ketol-acid reductoisomerase: YSU_05795.
Step 8: (R)-3-Hydroxy-3-methyl-2-oxopentanoate <=> (R)-2,3-Dihydroxy-3-methylpentanoate. (R)-2,3-Dihydroxy-3-methylpentanoate + NADP+ <=> (R)-3-Hydroxy-3-methyl-2-oxopentanoate + NADPH + H+ (R05068, EC 1.1.1.86). Catalysed by ketol-acid reductoisomerase: YSU_05795.
Step 9: (R)-2,3-Dihydroxy-3-methylpentanoate => (S)-3-Methyl-2-oxopentanoic acid. (R)-2,3-Dihydroxy-3-methylpentanoate <=> (S)-3-Methyl-2-oxopentanoic acid + H2O (R05070, EC 4.2.1.9). Catalysed by dihydroxy-acid dehydratase: YSU_00090.
Step 10: (S)-3-Methyl-2-oxopentanoic acid => L-Isoleucine. L-Isoleucine + 2-Oxoglutarate <=> (S)-3-Methyl-2-oxopentanoic acid + L-Glutamate (R02199, EC 2.6.1.42). Catalysed by branched-chain amino acid aminotransferase: YSU_07605.

## Leucine biosynthesis, 2-oxoisovalerate => 2-oxoisocaproate (module M00432, complete in this genome)
Step 1: 3-Methyl-2-oxobutanoic acid + Acetyl-CoA => alpha-Isopropylmalate. alpha-Isopropylmalate + CoA <=> Acetyl-CoA + 3-Methyl-2-oxobutanoic acid + H2O (R01213, EC 2.3.3.13). Catalysed by 2-isopropylmalate synthase: YSU_06145, YSU_08725.
Step 2: alpha-Isopropylmalate <=> (2R,3S)-3-Isopropylmalate. alpha-Isopropylmalate <=> 2-Isopropylmaleate + H2O (R03968, EC 4.2.1.33). Catalysed by 3-isopropylmalate/(R)-2-methylmalate dehydratase large subunit: YSU_08715; 3-isopropylmalate/(R)-2-methylmalate dehydratase small subunit: leuD (YSU_08710). Then: (2R,3S)-3-Isopropylmalate <=> 2-Isopropylmaleate + H2O (R04001, EC 4.2.1.33). Catalysed by 3-isopropylmalate/(R)-2-methylmalate dehydratase large subunit: YSU_08715; 3-isopropylmalate/(R)-2-methylmalate dehydratase small subunit: leuD.
Step 3: (2R,3S)-3-Isopropylmalate => 4-Methyl-2-oxopentanoate. (2R,3S)-3-Isopropylmalate + NAD+ <=> (2S)-2-Isopropyl-3-oxosuccinate + NADH + H+ (R04426, EC 1.1.1.85). Catalysed by 3-isopropylmalate dehydrogenase: YSU_08720. Then: 4-Methyl-2-oxopentanoate + CO2 <=> (2S)-2-Isopropyl-3-oxosuccinate (R01652). Non-enzymatic.

## Isoleucine biosynthesis, pyruvate => 2-oxobutanoate (module M00535, partly present)
Step 1: Pyruvate => (R)-2-Methylmalate. Reaction R07399. No gene is listed for this step.
Step 2: (R)-2-Methylmalate => 2-Methylmaleate. (R)-2-Methylmalate <=> 2-Methylmaleate + H2O (R03896, EC 4.2.1.35). Catalysed by 3-isopropylmalate/(R)-2-methylmalate dehydratase large subunit: YSU_08715; 3-isopropylmalate/(R)-2-methylmalate dehydratase small subunit: leuD.
Step 3: 2-Methylmaleate => D-erythro-3-Methylmalate. 2-Methylmaleate + H2O <=> D-erythro-3-Methylmalate (R03898, EC 4.2.1.35). Catalysed by 3-isopropylmalate/(R)-2-methylmalate dehydratase large subunit: YSU_08715; 3-isopropylmalate/(R)-2-methylmalate dehydratase small subunit: leuD.
Step 4: D-erythro-3-Methylmalate => 2-Oxobutanoate. 2-Oxobutanoate + CO2 + NADH + H+ <=> D-erythro-3-Methylmalate + NAD+ (R00994, EC 1.1.1.85). Catalysed by 3-isopropylmalate dehydrogenase: YSU_08720.

## Further reactions
  L-Threonine => 2-Oxobutanoate. L-Threonine <=> 2-Oxobutanoate + Ammonia (R00996, EC 4.3.1.19). Catalysed by threonine dehydratase: YSU_04905.
  L-Leucine <=> 4-Methyl-2-oxopentanoate. L-Leucine + 2-Oxoglutarate <=> 4-Methyl-2-oxopentanoate + L-Glutamate (R01090, EC 2.6.1.42). Catalysed by branched-chain amino acid aminotransferase: YSU_07605.

## Compounds on the reference map, across all species
Pyruvate; Acetyl-CoA; 2-Oxobutanoate; L-Leucine; 3-Methyl-2-oxobutanoic acid; L-Valine; L-Threonine; 4-Methyl-2-oxopentanoate; L-Isoleucine; (S)-3-Methyl-2-oxopentanoic acid; 2-Methylmaleate; alpha-Isopropylmalate; (R)-2-Methylmalate; 2-Isopropylmaleate; 3-Hydroxy-3-methyl-2-oxobutanoic acid; (2S)-2-Isopropyl-3-oxosuccinate; (R)-2,3-Dihydroxy-3-methylbutanoate; (2R,3S)-3-Isopropylmalate; (S)-2-Aceto-2-hydroxybutanoate; (R)-2,3-Dihydroxy-3-methylpentanoate; (S)-2-Acetolactate; D-erythro-3-Methylmalate; (R)-3-Hydroxy-3-methyl-2-oxopentanoate

## Modules complete in this genome
  Valine/isoleucine biosynthesis, pyruvate => valine / 2-oxobutanoate => isoleucine (M00019)
  Isoleucine biosynthesis, threonine => 2-oxobutanoate => isoleucine (M00570)
  Leucine biosynthesis, 2-oxoisovalerate => 2-oxoisocaproate (M00432)

## Related pathways
  Glycine, serine and threonine metabolism; Valine, leucine and isoleucine degradation; Pyruvate metabolism
